Nitrotoluene degradation in Leptospira biflexa serovar Patoc (strain Patoc 1 / Ames)
Subsystem of Path2Models BMID000000141682, a genome-scale metabolic model of Leptospira biflexa serovar Patoc (strain Patoc 1 / Ames). It holds 3 reactions and 1 gene.
The model assigns no subsystems; reactions are grouped by the KEGG pathway of their KEGG reaction, so a group may be only a fragment of its pathway. Arrows are two-way because the pipeline did not curate directions.

1. R08042 (MNXR17785_i), EC 1.-.-.-
   H2O + 2-hydroxylamino-4,6-dinitrotoluene + 2 NAD(+) ⇌ 2 H(+) + 2 NADH(2-) + 2,4,6-trinitrotoluene  (intracellular)
   Genes: LBF_3232
   KEGG R08042

2. R08017 (MNXR17762_i), EC 1.-.-.-
   2 H(+) + 2 NADH(2-) + 2,4,6-trinitrotoluene ⇌ 4-hydroxylamino-2,6-dinitrotoluene + H2O + 2 NAD(+)  (intracellular)
   Genes: LBF_3232
   KEGG R08017

3. R08014 (MNXR8970_i), EC 1.-.-.-, 1.7.1.-
   2 H(+) + 2,4,6-trinitrotoluene + 2 NADPH ⇌ 4-hydroxylamino-2,6-dinitrotoluene + H2O + 2 NADP(+)  (intracellular)
   Genes: LBF_3232
   KEGG R08014